One subsystem of Gut microbiome atlas model msp_0150c, a genome-scale metabolic model of [Clostridium] methylpentosum (metagenomic species pangenome msp_0150c): 10 reactions.
The model file names no subsystems; reactions are grouped by the subsystem or pathway that their identifiers have in BiGG, VMH, KEGG or MetaCyc, so a group may be only a fragment of its pathway.

1. acetaldehyde:NAD+ oxidoreductase (CoA-acetylating), EC 1.2.1.10
   NAD + CoA + Acetaldehyde → NADH + Acetyl-CoA + H+  (cytosol)

2. L-Phenylalanine:2-oxoglutarate aminotransferase, EC 2.6.1.1, 2.6.1.1, 2.6.1.9, 2.6.1.5, 2.6.1.57, 2.6.1.58, 2.6.1.9
   2-Oxoglutarate + L-Phenylalanine ⇌ L-Glutamate + Phenylpyruvate  (cytosol)

3. Phenylpyruvate:oxygen oxidoreductase (hydroxylating,decarboxylating), EC 1.13.11.27
   O2 + Phenylpyruvate → CO2 + 2-Hydroxyphenylacetate  (cytosol)

4. N-Benzoylglycine amidohydrolase, EC 3.5.1.32
   H2O + Hippurate ⇌ Glycine + Benzoate  (cytosol)

5. Phenylpropanoate:NAD+ delta2-oxidoreductase, EC 1.3.1.31
   NADH + H+ + (E)-Cinnamate → NAD + Phenylpropanoate  (cytosol)

6. Phenylglyoxylate:NAD+ oxidoreductase, EC 1.2.1.58
   NAD + CoA + Benzoylformate → NADH + CO2 + Benzoyl-CoA  (cytosol)

7. 2-phenylacetamide amidohydrolase, EC 3.5.1.4
   H2O + H+ + 2-Phenylacetamide ⇌ NH3 + PACT  (cytosol)

8. Phenylacetate:CoA ligase, EC 6.2.1.30
   ATP + CoA + PACT → PPi + AMP + Phenylacetyl-CoA  (cytosol)

9. Phenethylamine:oxygen oxidoreductase (deaminating), EC 1.4.3.21, 1.4.3.4, 1.4.3.6
   H2O + O2 + Phenethylamine → NH3 + H2O2 + alpha-Tolualdehyde  (cytosol)

10. (S)-3-hydroxyacyl-CoA:NAD+ oxidoreductase, EC 1.1.1.35
   NADH + H+ + 3-Oxoadipyl-CoA → NAD + (3S)-3-Hydroxyadipyl-CoA  (cytosol)

Subsystem: Phenylalanine metabolism